Lactobacillus taiwanensis strain 601b (Tjmoutinho/Lactobacillus): Reactions with no subsystem (part 2 of 2)
Organism: Lactobacillus taiwanensis
238 reactions and 177 genes.

117. Biuret amidohydrolase (rxn03848_c), EC 3.5.1.84
   H2O + H+ + Biuret <-> CO2 + NH3 + Urea  (cytosol)
   Genes: 508451_._9_._peg_._1139 or 508451_._9_._peg_._442

118. Undecaprenyl-diphospho-N-acetylmuramoyl-(N-acetylglucosamine)- (rxn03406_c), EC 6.3.1.2
   ATP + NH3 + Undecaprenyl-diphospho-N-acetylmuramoyl-(N-acetylglucosamine)-L-alanyl-D-glutamyl-L-lysyl-D-alanyl-D-alanine -> ADP + Phosphate + H+ + Undecaprenyl-diphospho-N-acetylmuramoyl-(N-acetylglucosamine)-L-alanyl-D-glutaminyl-L-lysyl-D-alanyl-D-alanine  (cytosol)
   Genes: 508451_._9_._peg_._195

119. guanylate kinase (GMP:dATP) (rxn09562_c)
   H+ + dATP + GMP <-> GDP + dADP  (cytosol)
   Genes: 508451_._9_._peg_._2041

120. rxn03282 (rxn03282_c), EC 1.1.1.1
   NAD + 5beta-Cholestane-3alpha,7alpha,26-triol <-> NADH + H+ + 3alpha,7alpha-Dihydroxy-5beta-cholestan-26-al  (cytosol)
   Genes: 508451_._9_._peg_._1886 or 508451_._9_._peg_._1916 or 508451_._9_._peg_._863

121. Isomaltose 6-alpha-D-glucanohydrolase (rxn01259_c), EC 3.2.1.10
   H2O + Brachiose -> 2 D-Glucose  (cytosol)
   Genes: 508451_._9_._peg_._1591

122. RNA transcription (rxn13784_c)
   -> RNA transcription  (cytosol)
   Genes: 508451_._9_._peg_._2063 and 508451_._9_._peg_._2096 and 508451_._9_._peg_._213 and 508451_._9_._peg_._214 and 508451_._9_._peg_._289 and 508451_._9_._peg_._641 and 508451_._9_._peg_._667 and 508451_._9_._peg_._668 and 508451_._9_._peg_._700

123. CDP-diacylglycerol synthetase (n-C12:0) (rxn08306_c), EC 2.7.7.41
   CTP + 1,2-didodecanoyl-sn-glycerol 3-phosphate <-> PPi + H+ + CDP-1,2-didodecanoylglycerol  (cytosol)
   Genes: 508451_._9_._peg_._2091

124. alpha-D-Hexose 1-phosphate 1,6-phosphomutase (rxn02379_c), EC 5.4.2.2
   alpha-D-Hexose 1-phosphate <-> alpha-D-Hexose 6-phosphate  (cytosol)
   Genes: 508451_._9_._peg_._1588

125. formaldehyde:NAD+ oxidoreductase (mycothiol-formylating) (rxn03618_c), EC 1.2.1.-, 1.2.1.66
   NAD + Formaldehyde + Mycothiol <-> NADH + H+ + S-Formylmycothiol  (cytosol)
   Genes: 508451_._9_._peg_._1569

126. aminopeptidase (rxn12643_c), EC 3.4.13.18
   H2O + Ala-Leu -> L-Alanine + L-Leucine  (cytosol)
   Genes: 508451_._9_._peg_._1990 or 508451_._9_._peg_._2030

127. isotetradecanoyl-lipoteichoic acid synthesis (n=24), linked, unsubstituted (rxn10294_c), EC 2.7.8.12
   24 CDPglycerol + Diglucosyl-1,2 diisotetradecanoylglycerol <-> 24 CMP + 24 H+ + Isotetradecanoyllipoteichoic acid (n=24), linked, unsubstituted  (cytosol)
   Genes: 508451_._9_._peg_._826

128. isotetradecanoyl-lipoteichoic acid synthesis (n=24), unlinked, D-alanine substituted (rxn10321_c)
   24 ATP + 24 D-Alanine + Isotetradecanoyllipoteichoic acid (n=24), linked, unsubstituted -> 24 PPi + 24 AMP + 48 H+ + Isotetradecanoyllipoteichoic acid (n=24), linked, D-alanine substituted  (cytosol)
   Genes: 508451_._9_._peg_._493

129. isotetradecanoyl-lipoteichoic acid synthesis (n=24), linked, glucose substituted (rxn10303_c), EC 2.4.1.52
   24 UDP-glucose + Isotetradecanoyllipoteichoic acid (n=24), linked, unsubstituted <-> 24 UDP + Isotetradecanoyllipoteichoic acid (n=24), linked, glucose substituted  (cytosol)
   Genes: 508451_._9_._peg_._834

130. Secondary_alcohol:NAD+ oxidoreductase (rxn05872_c), EC 1.1.1.1
   NAD + Secondary alcohol <-> NADH + H+ + Ketone  (cytosol)
   Genes: 508451_._9_._peg_._1886 or 508451_._9_._peg_._1916 or 508451_._9_._peg_._863

131. Protein biosynthesis (rxn13782_c)
   -> Protein biosynthesis  (cytosol)
   Genes: (508451_._9_._peg_._1004 or 508451_._9_._peg_._188) and 508451_._9_._peg_._1000 and 508451_._9_._peg_._1066 and 508451_._9_._peg_._1127 and 508451_._9_._peg_._1128 and 508451_._9_._peg_._1153 and 508451_._9_._peg_._1176 and 508451_._9_._peg_._1184 and 508451_._9_._peg_._1393 and 508451_._9_._peg_._1399 and 508451_._9_._peg_._1437 and 508451_._9_._peg_._1449 and 508451_._9_._peg_._1455 and 508451_._9_._peg_._1486 and 508451_._9_._peg_._1487 and 508451_._9_._peg_._1510 and 508451_._9_._peg_._1600 and 508451_._9_._peg_._1604 and 508451_._9_._peg_._163 and 508451_._9_._peg_._1633 and 508451_._9_._peg_._167 and 508451_._9_._peg_._168 and 508451_._9_._peg_._182 and 508451_._9_._peg_._1827 and 508451_._9_._peg_._183 and 508451_._9_._peg_._2028 and 508451_._9_._peg_._2029 and 508451_._9_._peg_._2044 and 508451_._9_._peg_._2051 and 508451_._9_._peg_._2069 and 508451_._9_._peg_._2072 and 508451_._9_._peg_._2086 and 508451_._9_._peg_._276 and 508451_._9_._peg_._279 and 508451_._9_._peg_._281 and 508451_._9_._peg_._288 and 508451_._9_._peg_._624 and 508451_._9_._peg_._625 and 508451_._9_._peg_._632 and 508451_._9_._peg_._638 and 508451_._9_._peg_._639 and 508451_._9_._peg_._670 and 508451_._9_._peg_._671 and 508451_._9_._peg_._673 and 508451_._9_._peg_._674 and 508451_._9_._peg_._675 and 508451_._9_._peg_._676 and 508451_._9_._peg_._677 and 508451_._9_._peg_._678 and 508451_._9_._peg_._679 and 508451_._9_._peg_._680 and 508451_._9_._peg_._681 and 508451_._9_._peg_._682 and 508451_._9_._peg_._683 and 508451_._9_._peg_._684 and 508451_._9_._peg_._685 and 508451_._9_._peg_._686 and 508451_._9_._peg_._687 and 508451_._9_._peg_._688 and 508451_._9_._peg_._689 and 508451_._9_._peg_._690 and 508451_._9_._peg_._691 and 508451_._9_._peg_._692 and 508451_._9_._peg_._693 and 508451_._9_._peg_._697 and 508451_._9_._peg_._698 and 508451_._9_._peg_._699 and 508451_._9_._peg_._701 and 508451_._9_._peg_._706 and 508451_._9_._peg_._707 and 508451_._9_._peg_._815 and 508451_._9_._peg_._816 and 508451_._9_._peg_._817 and 508451_._9_._peg_._88 and 508451_._9_._peg_._996

132. CDP-diacylglycerol synthetase (n-C16:1) (rxn08310_c), EC 2.7.7.41
   CTP + 1,2-dihexadec-9-enoyl-sn-glycerol 3-phosphate <-> PPi + H+ + CDP-1,2-dihexadec-9-enoylglycerol  (cytosol)
   Genes: 508451_._9_._peg_._2091

133. anteisopentadecanoyl-phosphatidate cytidylyltransferase (rxn10224_c), EC 2.7.7.41
   CTP + 1,2-dianteisopentadecanoyl-sn-glycerol 3-phosphate <-> PPi + H+ + CDP-1,2-dianteisopentadecanoylglycerol  (cytosol)
   Genes: 508451_._9_._peg_._2091

134. Maltodextrin glucosidase (dextrin) (rxn09989_c)
   5 H2O + Dextrin -> 6 D-Glucose  (cytosol)
   Genes: 508451_._9_._peg_._1591

135. UDPglucosamine 4-epimerase (rxn02737_c), EC 5.1.3.16
   UDP-glucosamine <-> UDP-galactosamine  (cytosol)
   Genes: 508451_._9_._peg_._1341 or 508451_._9_._peg_._854

136. Arbutin 6-phosphate glucohydrolase (rxn08025_c), EC 3.2.1.86
   H2O + Arbutin-6P <-> D-glucose-6-phosphate + Quinol  (cytosol)
   Genes: 508451_._9_._peg_._1008 or 508451_._9_._peg_._1609 or 508451_._9_._peg_._1615 or 508451_._9_._peg_._1620 or 508451_._9_._peg_._1799 or 508451_._9_._peg_._1800 or 508451_._9_._peg_._1801

137. 6-phospho-beta-glucosidase (rxn09992_c)
   H2O + Salicin-6P -> D-glucose-6-phosphate + Saligenin  (cytosol)
   Genes: 508451_._9_._peg_._1008 or 508451_._9_._peg_._1609 or 508451_._9_._peg_._1615 or 508451_._9_._peg_._1620 or 508451_._9_._peg_._1799 or 508451_._9_._peg_._1800 or 508451_._9_._peg_._1801

138. rxn04132 (rxn04132_c)
   H2O + 5-Hydroxyisourate -> CO2 + H+ + (R)-Allantoin  (cytosol)

139. L-Lactate dehydrogenase (menaquinone) (rxn08793_c), EC 1.1.2.3
   L-Lactate + Menaquinone 8 -> Pyruvate + Menaquinol 8  (cytosol)
   Genes: 508451_._9_._peg_._1443 or 508451_._9_._peg_._448 or 508451_._9_._peg_._614 or 508451_._9_._peg_._840

140. anteisopentadecanoyl-lipoteichoic acid synthesis (n=24), linked, unsubstituted (rxn10296_c), EC 2.7.8.12
   24 CDPglycerol + Diglucosyl-1,2 dianteisopentadecanoylglycerol <-> 24 CMP + 24 H+ + Anteisopentadecanoyllipoteichoic acid (n=24), linked, unsubstituted  (cytosol)
   Genes: 508451_._9_._peg_._826

141. anteisopentadecanoyl-lipoteichoic acid synthesis (n=24), linked, glucose substituted (rxn10305_c), EC 2.4.1.52
   24 UDP-glucose + Anteisopentadecanoyllipoteichoic acid (n=24), linked, unsubstituted <-> 24 UDP + Anteisopentadecanoyllipoteichoic acid (n=24), linked, glucose substituted  (cytosol)
   Genes: 508451_._9_._peg_._834

142. anteisopentadecanoyl-lipoteichoic acid synthesis (n=24), unlinked, D-alanine substituted (rxn10323_c)
   24 ATP + 24 D-Alanine + Anteisopentadecanoyllipoteichoic acid (n=24), linked, unsubstituted -> 24 PPi + 24 AMP + 47 H+ + Anteisopentadecanoyllipoteichoic acid (n=24), linked, D-alanine substituted  (cytosol)
   Genes: 508451_._9_._peg_._493

143. ATP:protein-L-histidine N(pi)-phosphotransferase (rxn06197_c), EC 2.7.13.1
   ATP + Protein histidine <-> ADP + H+ + Protein N-pros-phosphohistidine  (cytosol)
   Genes: 508451_._9_._peg_._1076 or 508451_._9_._peg_._1282

144. CDP-diacylglycerol synthetase (n-C18:1) (rxn08312_c), EC 2.7.7.41
   CTP + 1,2-dioctadec-11-enoyl-sn-glycerol 3-phosphate <-> PPi + H+ + CDP-1,2-dioctadec-11-enoylglycerol  (cytosol)
   Genes: 508451_._9_._peg_._2091

145. rxn06750 (rxn06750_c), EC 2.4.99.8
   CMP-N-acetylneuraminate + GM2 <-> CMP + H+ + GD2  (cytosol)
   Genes: 508451_._9_._peg_._2037

146. CDP-diacylglycerol synthetase (n-C16:0) (rxn08309_c), EC 2.7.7.41
   CTP + 1,2-dihexadecanoyl-sn-glycerol 3-phosphate <-> PPi + H+ + CDP-1,2-dihexadecanoylglycerol  (cytosol)
   Genes: 508451_._9_._peg_._2091

147. PPTT (rxn03892_c), EC 2.5.1.-, 2.5.1.33
   Isopentenyldiphosphate + pendp -> PPi + H+ + all-trans-Hexaprenyl diphosphate  (cytosol)
   Genes: 508451_._9_._peg_._1499

148. trans-hexaprenyltranstransferase (rxn03891_c), EC 2.5.1.-, 2.5.1.30
   Isopentenyldiphosphate + all-trans-Hexaprenyl diphosphate -> PPi + H+ + all-trans-Heptaprenyl diphosphate  (cytosol)
   Genes: 508451_._9_._peg_._1499

149. rxn12008 (rxn12008_c), EC 2.5.1.-
   Isopentenyldiphosphate + all-trans-Heptaprenyl diphosphate -> PPi + H+ + Farnesylfarnesylgeraniol  (cytosol)

150. [Protein]-L-serine epimerase (rxn06870_c), EC 5.1.1.16
   Protein serine <-> [Protein]-D-serine  (cytosol)
   Genes: 508451_._9_._peg_._1074

151. ADP:D-ribose-5-phosphate adenylyltransferase (rxn00773_c), EC 2.7.7.35
   ADP + ribose-5-phosphate <-> Phosphate + ADPribose  (cytosol)
   Genes: 508451_._9_._peg_._836

152. isopentadecanoyl-lipoteichoic acid synthesis (n=24), linked, unsubstituted (rxn10295_c), EC 2.7.8.12
   24 CDPglycerol + Diglucosyl-1,2 diisopentadecanoylglycerol <-> 24 CMP + 24 H+ + Isopentadecanoyllipoteichoic acid (n=24), linked, unsubstituted  (cytosol)
   Genes: 508451_._9_._peg_._826

153. isopentadecanoyl-lipoteichoic acid synthesis (n=24), linked, glucose substituted (rxn10304_c), EC 2.4.1.52
   24 UDP-glucose + Isopentadecanoyllipoteichoic acid (n=24), linked, unsubstituted <-> 24 UDP + Isopentadecanoyllipoteichoic acid (n=24), linked, glucose substituted  (cytosol)
   Genes: 508451_._9_._peg_._834

154. isopentadecanoyl-lipoteichoic acid synthesis (n=24), unlinked, D-alanine substituted (rxn10322_c)
   24 ATP + 24 D-Alanine + Isopentadecanoyllipoteichoic acid (n=24), linked, unsubstituted -> 24 PPi + 24 AMP + 48 H+ + Isopentadecanoyllipoteichoic acid (n=24), linked, D-alanine substituted  (cytosol)
   Genes: 508451_._9_._peg_._493

155. CMP-N-acetylneuraminate:alpha-N-acetylneuraminyl-2,3-beta-D-galactoside alpha-2,8-N-acetylneuraminyltransferase (rxn06728_c), EC 2.4.99.8
   CMP-N-acetylneuraminate + alpha-N-Acetylneuraminyl-2,3-beta-D-galactosyl-R <-> CMP + H+ + alpha-N-Acetylneuraminyl-2,8-alpha-N-acetylneuraminyl-2,3-beta-D- galactosyl-R  (cytosol)
   Genes: 508451_._9_._peg_._2037

156. Lysolecithin 2,3-acylmutase (rxn02391_c), EC 5.4.1.1
   3-Lysolecithin <-> 2-Lysolecithin  (cytosol)
   Genes: 508451_._9_._peg_._1300

157. isopentadecanoyl-phosphatidate cytidylyltransferase (rxn10223_c), EC 2.7.7.41
   CTP + 1,2-diisopentadecanoyl-sn-glycerol 3-phosphate <-> PPi + H+ + CDP-1,2-diisopentadecanoylglycerol  (cytosol)
   Genes: 508451_._9_._peg_._2091

158. Dihydrolipoamide:NAD+ oxidoreductase (rxn01241_c), EC 1.8.1.4
   NAD + Dihydrolipoamide <-> NADH + H+ + Lipoamide  (cytosol)
   Genes: 508451_._9_._peg_._853

159. 6-phospho-beta-D-glucosyl-(1->4)-D-glucose 6-phosphoglucohydrolase (rxn00608_c), EC 3.2.1.86
   H2O + cellobiose 6-phoshate -> D-Glucose + D-glucose-6-phosphate  (cytosol)
   Genes: (508451_._9_._peg_._1008 or 508451_._9_._peg_._1609 or 508451_._9_._peg_._1615 or 508451_._9_._peg_._1620 or 508451_._9_._peg_._1799 or 508451_._9_._peg_._1800 or 508451_._9_._peg_._1801) or (508451_._9_._peg_._1008 or 508451_._9_._peg_._1609 or 508451_._9_._peg_._1615 or 508451_._9_._peg_._1620 or 508451_._9_._peg_._1799 or 508451_._9_._peg_._1800 or 508451_._9_._peg_._1801)

160. myristoyl-lipoteichoic acid synthesis (n=24), linked, unsubstituted (rxn10290_c), EC 2.7.8.12
   24 CDPglycerol + Diglucosyl-1,2 dimyristoylglycerol <-> 24 CMP + 24 H+ + Myristoyllipoteichoic acid (n=24), linked, unsubstituted  (cytosol)
   Genes: 508451_._9_._peg_._826

161. myristoyl-lipoteichoic acid synthesis (n=24), unlinked, D-alanine substituted (rxn10317_c)
   24 ATP + 24 D-Alanine + Myristoyllipoteichoic acid (n=24), linked, unsubstituted -> 24 PPi + 24 AMP + 50 H+ + Myristoyllipoteichoic acid (n=24), linked, D-alanine substituted  (cytosol)
   Genes: 508451_._9_._peg_._493

162. myristoyl-lipoteichoic acid synthesis (n=24), linked, glucose substituted (rxn10299_c), EC 2.4.1.52
   24 UDP-glucose + Myristoyllipoteichoic acid (n=24), linked, unsubstituted <-> 24 UDP + Myristoyllipoteichoic acid (n=24), linked, glucose substituted  (cytosol)
   Genes: 508451_._9_._peg_._834

163. Undecaprenyl-diphospho-N-acetylmuramoyl-(N-acetylglucosamine)- (rxn03409_c), EC 6.3.1.2
   ATP + NH3 + Undecaprenyl-diphospho-N-acetylmuramoyl--N-acetylglucosamine-L-ala-D-glu-meso-2-6-diaminopimeloyl-D-ala-D-ala -> ADP + Phosphate + H+ + Undecaprenyl-diphospho-N-acetylmuramoyl-(N-acetylglucosamine)-L-alanyl-D-glutaminyl-meso-2,6-diaminopimeloyl-D-alanyl-D-alanine  (cytosol)
   Genes: 508451_._9_._peg_._195

164. CDP-glycerol:poly(glycerophosphate) glycerophosphotransferase (rxn10192_c), EC 2.7.8.12
   45 CDPglycerol + N-Acetyl-beta-D-mannosaminyl-1,4-N-acetyl-D- glucosaminyldiphosphoundecaprenol <-> 45 CMP + 45 H+ + Prenol-45n teichoic acid  (cytosol)
   Genes: 508451_._9_._peg_._826 and 508451_._9_._peg_._826

165. Poly(glycerol-phosphate) alpha-glucosyltransferase (rxn10193_c), EC 2.4.1.52
   45 UDP-glucose + Prenol-45n teichoic acid <-> 45 UDP + Prenol-45n teichoic acid-glucose substituted  (cytosol)
   Genes: 508451_._9_._peg_._834

166. D-alanine-poly(phosphoribitol) ligase (rxn10191_c), EC 6.1.1.13
   45 ATP + 45 D-Alanine + Prenol-45n teichoic acid -> 45 PPi + 45 AMP + 90 H+ + Prenol-45n teichoic acid-alanine substituted  (cytosol)
   Genes: 508451_._9_._peg_._490 and 508451_._9_._peg_._491 and 508451_._9_._peg_._493

167. adenylate kinase (Inorganic triphosphate) (rxn10052_c)
   AMP + Triphosphate <-> ADP + PPi  (cytosol)
   Genes: 508451_._9_._peg_._695

168. rxn04133 (rxn04133_c)
   H2O + 5-Hydroxyisourate -> CO2 + H+ + Allantoin  (cytosol)

169. palmitoyl-lipoteichoic acid synthesis (n=24), linked, unsubstituted (rxn10289_c), EC 2.7.8.12
   24 CDPglycerol + Diglucosyl-1,2 dipalmitoylglycerol <-> 24 CMP + 24 H+ + Palmitoyllipoteichoic acid (n=24), linked, unsubstituted  (cytosol)
   Genes: 508451_._9_._peg_._826

170. palmitoyl-lipoteichoic acid synthesis (n=24), linked, glucose substituted (rxn10298_c), EC 2.4.1.52
   24 UDP-glucose + Palmitoyllipoteichoic acid (n=24), linked, unsubstituted <-> 24 UDP + Palmitoyllipoteichoic acid (n=24), linked, glucose substituted  (cytosol)
   Genes: 508451_._9_._peg_._834

171. palmitoyl-lipoteichoic acid synthesis (n=24), unlinked, D-alanine substituted (rxn10316_c)
   24 ATP + 24 D-Alanine + Palmitoyllipoteichoic acid (n=24), linked, unsubstituted -> 24 PPi + 24 AMP + 48 H+ + Palmitoyllipoteichoic acid (n=24), linked, D-alanine substituted  (cytosol)
   Genes: 508451_._9_._peg_._493

172. hydrogen peroxide reductase (thioredoxin) (rxn09296_c), EC 1.11.1.-
   H2O2 + trdrd -> 2 H2O + trdox  (cytosol)
   Genes: Thioredoxin

173. rxn06759 (rxn06759_c), EC 2.4.99.8
   CMP-N-acetylneuraminate + GM1 <-> CMP + H+ + GD1b  (cytosol)
   Genes: 508451_._9_._peg_._2037

174. CDP-diacylglycerol synthetase (n-C14:0) (rxn08307_c), EC 2.7.7.41
   CTP + 1,2-ditetradecanoyl-sn-glycerol 3-phosphate <-> PPi + H+ + CDP-1,2-ditetradecanoylglycerol  (cytosol)
   Genes: 508451_._9_._peg_._2091

175. Lysophospholipase L1 (2-acylglycerophosphoglycerol, n-C18:0) (periplasm) (rxn08815_c), EC 3.1.1.5
   H+ + ocdca + Glycerophosphoglycerol -> H2O + 1-Acyl-sn-glycero-3-phosphoglycerol octadecanoyl  (cytosol)

176. Phospholipase A2 (phosphatidylglycerol, n-C18:0) (periplasm) (rxn09163_c), EC 3.1.1.4
   H+ + ocdca + 1-Acyl-sn-glycero-3-phosphoglycerol octadecanoyl -> H2O + Phosphatidylglycerol dioctadecanoyl  (cytosol)

177. stearoyl-cardiolipin synthase (rxn10336_c)
   2 Phosphatidylglycerol dioctadecanoyl -> Glycerol + Stearoylcardiolipin (B. subtilis)  (cytosol)

178. TECA4S (rxn10197_c)
   H2O + 30 UDP-glucose + 30 UDP-N-acetyl-D-galactosamine -> 30 UDP + 30 H+ + 30 UMP + tcam  (cytosol)

179. Lysophospholipase L2 (2-acylglycerophosphoethanolamine, n-C18:0) (rxn08843_c), EC 3.1.1.5
   H+ + Glycerophosphoethanolamine + ocdca -> H2O + 2-Acyl-sn-glycero-3-phosphoethanolamine (n-C18:0)  (cytosol)

180. Phospholipase A1 (phosphatidylethanolamine, n-C18:0) (periplasm) (rxn09135_c), EC 3.1.1.32
   H+ + ocdca + 2-Acyl-sn-glycero-3-phosphoethanolamine (n-C18:0) -> H2O + phosphatidylethanolamine dioctadecanoyl  (cytosol)

181. 2-octaprenylphenol hydroxylase (rxn12225_c)
   O2 + 2 2-Octaprenylphenol -> 2 2-Octaprenyl-6-hydroxyphenol  (cytosol)

182. 2-octaprenyl-6-methoxyphenol hydroxylase (rxn12224_c)
   O2 + 2-Octaprenyl-6-methoxyphenol -> H2O + 2-Octaprenyl-6-methoxy-1,4-benzoquinone  (cytosol)

183. S-Adenosyl-L-methionine:unsaturated-phospholipid methyltransferase (methenylating) (rxn06372_c), EC 2.1.1.16
   S-Adenosyl-L-methionine + Phospholipid olefinic fatty acid <-> S-Adenosyl-homocysteine + H+ + Phospholipid methylene fatty acid  (cytosol)
   Genes: 508451_._9_._peg_._225

184. S-adenosylmethione:2-demthylmenaquinone methyltransferase (menaquinone 7) (rxn13661_c)
   S-Adenosyl-homocysteine + H+ + Menaquinone 7 -> S-Adenosyl-L-methionine + 2dmmq7  (cytosol)

185. 1,4-dihydroxy-2-naphthoate octaprenyltransferase (rxn05267_c)
   NADH + CO2 + PPi + H+ + 2dmmq7 -> NAD + 1-4-Dihydroxy-2-naphthoate + all-trans-Heptaprenyl diphosphate  (cytosol)

186. 4-methyl-3-oxo-hexanoyl-ACP:NADP+ oxidoreductase (rxn05360_c), EC 1.1.1.0
   NADPH + H+ + 4-methyl-3-oxo-hexanoyl-ACP -> NADP + 4-methyl-3-hydroxy-hexanoyl-ACP  (cytosol)

187. 4-methyl-3-hydroxy-hexanoyl-ACP hydro-lyase (rxn05361_c), EC 4.2.1.0
   4-methyl-3-hydroxy-hexanoyl-ACP -> H2O + 4-methyl-trans-hex-2-enoyl-ACP  (cytosol)

188. 4-methyl-trans-hex-2-enoyl-ACP:NADP+ oxidoreductase (A-specific) (rxn05362_c), EC 1.3.1.0
   NADPH + H+ + 4-methyl-trans-hex-2-enoyl-ACP -> NADP + 4-methyl-hexanoyl-ACP  (cytosol)

189. 4-methyl-hexanoyl-ACP:malonyl-[acyl-carrier-protein] C-acyltransferase (decarboxylating) (rxn05363_c), EC 2.3.1.0
   Malonyl-acyl-carrierprotein- + 4-methyl-hexanoyl-ACP -> CO2 + ACP + 6-methyl-3-oxo-octanoyl-ACP  (cytosol)

190. Fatty acid biosynthesis (n-C18:0) (rxn10954_c)
   8 H2O + 16 NADP + 7 CO2 + 7 ACP + Octadecanoyl-ACP -> 16 NADPH + 15 H+ + Acetoacetyl-ACP + 7 Malonyl-acyl-carrierprotein-  (cytosol)

191. 5-methyl-hexanoyl-ACP:malonyl-[acyl-carrier-protein] C-acyltransferase (decarboxylating) (rxn05388_c), EC 2.3.1.0
   Malonyl-acyl-carrierprotein- + 5-methyl-hexanoyl-ACP -> CO2 + ACP + 7-methyl-3-oxo-octanoyl-ACP  (cytosol)

192. 2-methylbutanoyl-CoA:[acyl-carrier-protein] transferase (rxn05358_c), EC 2.3.1.0
   2-Methylbutyryl-CoA + ACP -> CoA + H+ + 2-methylbutyryl-ACP  (cytosol)

193. 4-methyl-3-oxo-hexanoyl-ACP:malonyl-[acyl-carrier-protein] C-acyltransferase (decarboxylating) (rxn05359_c), EC 2.3.1.0
   Malonyl-acyl-carrierprotein- + 2-methylbutyryl-ACP -> CO2 + ACP + 4-methyl-3-oxo-hexanoyl-ACP  (cytosol)

194. 3-methylbutanoyl-CoA:[acyl-carrier-protein] transferase (rxn05383_c), EC 2.3.1.0
   Isovaleryl-CoA + ACP -> CoA + H+ + isovaleryl-ACP  (cytosol)

195. 3-methylbutanoyl-ACP:malonyl-[acyl-carrier-protein] C-acyltransferase (decarboxylating) (rxn05384_c), EC 2.3.1.0
   Malonyl-acyl-carrierprotein- + isovaleryl-ACP -> CO2 + ACP + 5-methyl-3-oxo-hexanoyl-ACP  (cytosol)

196. 5-methyl-3-oxo-hexanoyl-ACP:NADP+ oxidoreductase (rxn05385_c), EC 1.1.1.0
   NADPH + H+ + 5-methyl-3-oxo-hexanoyl-ACP -> NADP + 5-methyl-3-hydroxy-hexanoyl-ACP  (cytosol)

197. 5-methyl-3-hydroxy-hexanoyl-ACP hydro-lyase (rxn05386_c), EC 4.2.1.0
   5-methyl-3-hydroxy-hexanoyl-ACP -> H2O + 5-methyl-trans-hex-2-enoyl-ACP  (cytosol)

198. 5-methyl-trans-hex-2-enoyl-ACP:NAD+ oxidoreductase (A-specific) (rxn05439_c), EC 1.3.1.0
   NADH + H+ + 5-methyl-trans-hex-2-enoyl-ACP -> NAD + 5-methyl-hexanoyl-ACP  (cytosol)

199. 7-methyl-3-oxo-octanoyl-ACP:NADP+ oxidoreductase (rxn05389_c), EC 1.1.1.0
   NADPH + H+ + 7-methyl-3-oxo-octanoyl-ACP -> NADP + 7-methyl-3-hydroxy-octanoyl-ACP  (cytosol)

200. 7-methyl-3-hydroxy-octanoyl-ACP hydro-lyase (rxn05390_c), EC 4.2.1.0
   7-methyl-3-hydroxy-octanoyl-ACP -> H2O + 7-methyl-trans-oct-2-enoyl-ACP  (cytosol)

201. 7-methyl-trans-oct-2-enoyl-ACP:NADP+ oxidoreductase (A-specific) (rxn05391_c), EC 1.3.1.0
   NADPH + H+ + 7-methyl-trans-oct-2-enoyl-ACP -> NADP + 7-methyl-octanoyl-ACP  (cytosol)

202. 7-methyl-octanoyl-ACP:malonyl-[acyl-carrier-protein] C-acyltransferase (decarboxylating) (rxn05392_c), EC 2.3.1.0
   Malonyl-acyl-carrierprotein- + 7-methyl-octanoyl-ACP -> CO2 + ACP + 9-methyl-3-oxo-decanoyl-ACP  (cytosol)

203. 9-methyl-3-oxo-decanoyl-ACP:NADP+ oxidoreductase (rxn05393_c), EC 1.1.1.0
   NADPH + H+ + 9-methyl-3-oxo-decanoyl-ACP -> NADP + 9-methyl-3-hydroxy-decanoyl-ACP  (cytosol)

204. 9-methyl-3-hydroxy-decanoyl-ACP hydro-lyase (rxn05394_c), EC 4.2.1.0
   9-methyl-3-hydroxy-decanoyl-ACP -> H2O + 9-methyl-trans-dec-2-enoyl-ACP  (cytosol)

205. 9-methyl-trans-dec-2-enoyl-ACP:NADP+ oxidoreductase (A-specific) (rxn05395_c), EC 1.3.1.0
   NADPH + H+ + 9-methyl-trans-dec-2-enoyl-ACP -> NADP + 9-methyl-decanoyl-ACP  (cytosol)

206. 9-methyl-decanoyl-ACP:malonyl-[acyl-carrier-protein] C-acyltransferase (decarboxylating) (rxn05396_c), EC 2.3.1.0
   Malonyl-acyl-carrierprotein- + 9-methyl-decanoyl-ACP -> CO2 + ACP + 11-methyl-3-oxo-dodecanoyl-ACP  (cytosol)

207. 11-methyl-3-oxo-dodecanoyl-ACP:NADP+ oxidoreductase (rxn05397_c), EC 1.1.1.0
   NADPH + H+ + 11-methyl-3-oxo-dodecanoyl-ACP -> NADP + 11-methyl-3-hydroxy-dodecanoyl-ACP  (cytosol)

208. 11-methyl-3-hydroxy-dodecanoyl-ACP hydro-lyase (rxn05398_c), EC 4.2.1.0
   11-methyl-3-hydroxy-dodecanoyl-ACP -> H2O + 11-methyl-trans-dodec-2-enoyl-ACP  (cytosol)

209. 11-methyl-trans-dodec-2-enoyl-ACP:NADP+ oxidoreductase (A-specific) (rxn05399_c), EC 1.3.1.0
   NADPH + H+ + 11-methyl-trans-dodec-2-enoyl-ACP -> NADP + 11-methyl-dodecanoyl-ACP  (cytosol)

210. 11-methyl-dodecanoyl-ACP:malonyl-[acyl-carrier-protein] C-acyltransferase (decarboxylating) (rxn05400_c), EC 2.3.1.0
   Malonyl-acyl-carrierprotein- + 11-methyl-dodecanoyl-ACP -> CO2 + ACP + 13-methyl-3-oxo-tetra-decanoyl-ACP  (cytosol)

211. 13-methyl-3-oxo-tetra-decanoyl-ACP:NADP+ oxidoreductase (rxn05401_c), EC 1.1.1.0
   NADPH + H+ + 13-methyl-3-oxo-tetra-decanoyl-ACP -> NADP + 13-methyl-3-hydroxy-tetra-decanoyl-ACP  (cytosol)

212. 13-methyl-3-hydroxy-tetra-decanoyl-ACP hydro-lyase (rxn05402_c), EC 4.2.1.0
   13-methyl-3-hydroxy-tetra-decanoyl-ACP -> H2O + 13-methyl-trans-tetra-dec-2-enoyl-ACP  (cytosol)

213. 13-methyl-trans-tetra-dec-2-enoyl-ACP:NADP+ oxidoreductase (A-specific) (rxn05403_c), EC 1.3.1.0
   NADPH + H+ + 13-methyl-trans-tetra-dec-2-enoyl-ACP -> NADP + 13-methyl-tetra-decanoyl-ACP  (cytosol)

214. 13-methyl-tetra-decanoyl-ACP:malonyl-[acyl-carrier-protein] C-acyltransferase (decarboxylating) (rxn05404_c), EC 2.3.1.0
   Malonyl-acyl-carrierprotein- + 13-methyl-tetra-decanoyl-ACP -> CO2 + ACP + 15-methyl-3-oxo-hexa-decanoyl-ACP  (cytosol)

215. 15-methyl-3-oxo-hexa-decanoyl-ACP:NADP+ oxidoreductase (rxn05405_c), EC 1.1.1.0
   NADPH + H+ + 15-methyl-3-oxo-hexa-decanoyl-ACP -> NADP + 15-methyl-3-hydroxy-hexa-decanoyl-ACP  (cytosol)

216. 15-methyl-3-hydroxy-hexa-decanoyl-ACP hydro-lyase (rxn05406_c), EC 4.2.1.0
   15-methyl-3-hydroxy-hexa-decanoyl-ACP -> H2O + 15-methyl-trans-hexa-dec-2-enoyl-ACP  (cytosol)

217. 15-methyl-trans-hexa-dec-2-enoyl-ACP:NAD+ oxidoreductase (A-specific) (rxn05444_c), EC 1.3.1.0
   NADH + H+ + 15-methyl-trans-hexa-dec-2-enoyl-ACP -> NAD + 15-methyl-hexa-decanoyl-ACP  (cytosol)

218. 15-methyl-hexa-decanoyl-ACP:[acyl-carrier-protein] transferase (rxn05454_c), EC 2.3.1.0
   CoA + 2 H+ + 15-methyl-hexa-decanoyl-ACP -> fa11coa + ACP  (cytosol)

219. 10-methyl-dodecanoyl-ACP:malonyl-[acyl-carrier-protein] C-acyltransferase (decarboxylating) (rxn05375_c), EC 2.3.1.0
   Malonyl-acyl-carrierprotein- + 10-methyl-dodecanoyl-ACP -> CO2 + ACP + 12-methyl-3-oxo-tetra-decanoyl-ACP  (cytosol)

220. 12-methyl-3-oxo-tetra-decanoyl-ACP:NADP+ oxidoreductase (rxn05376_c), EC 1.1.1.0
   NADPH + H+ + 12-methyl-3-oxo-tetra-decanoyl-ACP -> NADP + 12-methyl-3-hydroxy-tetra-decanoyl-ACP  (cytosol)

221. 12-methyl-3-hydroxy-tetra-decanoyl-ACP hydro-lyase (rxn05377_c), EC 4.2.1.0
   12-methyl-3-hydroxy-tetra-decanoyl-ACP -> H2O + 12-methyl-trans-tetra-dec-2-enoyl-ACP  (cytosol)

222. 12-methyl-trans-tetra-dec-2-enoyl-ACP:NADP+ oxidoreductase (A-specific) (rxn05378_c), EC 1.3.1.0
   NADPH + H+ + 12-methyl-trans-tetra-dec-2-enoyl-ACP -> NADP + 12-methyl-tetra-decanoyl-ACP  (cytosol)

223. 12-methyl-tetra-decanoyl-ACP:malonyl-[acyl-carrier-protein] C-acyltransferase (decarboxylating) (rxn05379_c), EC 2.3.1.0
   Malonyl-acyl-carrierprotein- + 12-methyl-tetra-decanoyl-ACP -> CO2 + ACP + 14-methyl-3-oxo-hexa-decanoyl-ACP  (cytosol)

224. 14-methyl-3-oxo-hexa-decanoyl-ACP:NADP+ oxidoreductase (rxn05380_c), EC 1.1.1.0
   NADPH + H+ + 14-methyl-3-oxo-hexa-decanoyl-ACP -> NADP + 14-methyl-3-hydroxy-hexa-decanoyl-ACP  (cytosol)

225. 14-methyl-3-hydroxy-hexa-decanoyl-ACP hydro-lyase (rxn05381_c), EC 4.2.1.0
   14-methyl-3-hydroxy-hexa-decanoyl-ACP -> H2O + 14-methyl-trans-hexa-dec-2-enoyl-ACP  (cytosol)

226. 14-methyl-trans-hexa-dec-2-enoyl-ACP:NAD+ oxidoreductase (A-specific) (rxn05438_c), EC 1.3.1.0
   NADH + H+ + 14-methyl-trans-hexa-dec-2-enoyl-ACP -> NAD + 14-methyl-hexa-decanoyl-ACP  (cytosol)

227. 14-methyl-hexa-decanoyl-ACP:[acyl-carrier-protein] transferase (rxn05452_c), EC 2.3.1.0
   CoA + 2 H+ + 14-methyl-hexa-decanoyl-ACP -> fa12coa + ACP  (cytosol)

228. 8-methyl-decanoyl-ACP:malonyl-[acyl-carrier-protein] C-acyltransferase (decarboxylating) (rxn05371_c), EC 2.3.1.0
   Malonyl-acyl-carrierprotein- + 8-methyl-decanoyl-ACP -> CO2 + ACP + 10-methyl-3-oxo-dodecanoyl-ACP  (cytosol)

229. 10-methyl-3-oxo-dodecanoyl-ACP:NADP+ oxidoreductase (rxn05372_c), EC 1.1.1.0
   NADPH + H+ + 10-methyl-3-oxo-dodecanoyl-ACP -> NADP + 10-methyl-3-hydroxy-dodecanoyl-ACP  (cytosol)

230. 10-methyl-3-hydroxy-dodecanoyl-ACP hydro-lyase (rxn05373_c), EC 4.2.1.0
   10-methyl-3-hydroxy-dodecanoyl-ACP -> H2O + 10-methyl-trans-dodec-2-enoyl-ACP  (cytosol)

231. 10-methyl-trans-dodec-2-enoyl-ACP:NADP+ oxidoreductase (A-specific) (rxn05374_c), EC 1.3.1.0
   NADPH + H+ + 10-methyl-trans-dodec-2-enoyl-ACP -> NADP + 10-methyl-dodecanoyl-ACP  (cytosol)

232. 6-methyl-octanoyl-ACP:malonyl-[acyl-carrier-protein] C-acyltransferase (decarboxylating) (rxn05367_c), EC 2.3.1.0
   Malonyl-acyl-carrierprotein- + 6-methyl-octanoyl-ACP -> CO2 + ACP + 8-methyl-3-oxo-decanoyl-ACP  (cytosol)

233. 8-methyl-3-oxo-decanoyl-ACP:NADP+ oxidoreductase (rxn05368_c), EC 1.1.1.0
   NADPH + H+ + 8-methyl-3-oxo-decanoyl-ACP -> NADP + 8-methyl-3-hydroxy-decanoyl-ACP  (cytosol)

234. 8-methyl-3-hydroxy-decanoyl-ACP hydro-lyase (rxn05369_c), EC 4.2.1.0
   8-methyl-3-hydroxy-decanoyl-ACP -> H2O + 8-methyl-trans-dec-2-enoyl-ACP  (cytosol)

235. 8-methyl-trans-dec-2-enoyl-ACP:NADP+ oxidoreductase (A-specific) (rxn05370_c), EC 1.3.1.0
   NADPH + H+ + 8-methyl-trans-dec-2-enoyl-ACP -> NADP + 8-methyl-decanoyl-ACP  (cytosol)

236. 6-methyl-3-oxo-octanoyl-ACP:NADP+ oxidoreductase (rxn05364_c), EC 1.1.1.0
   NADPH + H+ + 6-methyl-3-oxo-octanoyl-ACP -> NADP + 6-methyl-3-hydroxy-octanoyl-ACP  (cytosol)

237. 6-methyl-3-hydroxy-octanoyl-ACP hydro-lyase (rxn05365_c), EC 4.2.1.0
   6-methyl-3-hydroxy-octanoyl-ACP -> H2O + 6-methyl-trans-oct-2-enoyl-ACP  (cytosol)

238. 6-methyl-trans-oct-2-enoyl-ACP:NADP+ oxidoreductase (A-specific) (rxn05366_c), EC 1.3.1.0
   NADPH + H+ + 6-methyl-trans-oct-2-enoyl-ACP -> NADP + 6-methyl-octanoyl-ACP  (cytosol)